# Quorum sensing - Methanosarcina barkeri Wiesmoor
KEGG pathway mbw02024
Organism: Methanosarcina barkeri Wiesmoor (Prokaryotes > Archaea > Methanobacteriota > Methanosarcina)
Genes are placed on KEGG's reference pathway by orthology. The organism may not use every step.
Class: Cellular Processes > Cellular community - prokaryotes

Genes
  MSBRW_1106: Anthranilate synthase, aminase component [K01657; EC 4.1.3.27]
  MSBRW_1105: Anthranilate synthase, amidotransferase component [K01658; EC 4.1.3.27]
  MSBRW_1981: Glutamate decarboxylase [K01580; EC 4.1.1.15]
  MSBRW_0068: Oligopeptide ABC transporter, periplasmic oligopeptide-binding protein OppA [K02035]
  MSBRW_0358: Oligopeptide ABC transporter, periplasmic oligopeptide-binding protein OppA [K02035]
  MSBRW_0531: Nickel ABC transporter, periplasmic nickel-binding protein NikA [K02035]
  MSBRW_1056: Oligopeptide ABC transporter, periplasmic oligopeptide-binding protein OppA [K02035]
  MSBRW_1057: Oligopeptide ABC transporter, periplasmic oligopeptide-binding protein OppA [K02035]
  MSBRW_1167: Oligopeptide ABC transporter, periplasmic oligopeptide-binding protein OppA [K02035]
  MSBRW_2706: Oligopeptide ABC transporter, periplasmic oligopeptide-binding protein OppA [K02035]
  MSBRW_2760: Oligopeptide ABC transporter, periplasmic oligopeptide-binding protein OppA [K02035]
  MSBRW_3116: Oligopeptide ABC transporter, periplasmic oligopeptide-binding protein OppA [K02035]
  MSBRW_3380: Dipeptide-binding ABC transporter, periplasmic substrate-binding component [K02035]
  MSBRW_3440: Oligopeptide ABC transporter, periplasmic oligopeptide-binding protein OppA [K02035]
  MSBRW_0069: Oligopeptide transport system permease protein OppB [K02033]
  MSBRW_0359: Dipeptide transport system permease protein DppB [K02033]
  MSBRW_0535: Oligopeptide transport system permease protein OppB [K02033]
  MSBRW_1059: Dipeptide transport system permease protein DppB [K02033]
  MSBRW_1165: Oligopeptide transport system permease protein OppB [K02033]
  MSBRW_2707: Dipeptide transport system permease protein DppB [K02033]
  MSBRW_2761: Oligopeptide transport system permease protein OppB [K02033]
  MSBRW_3117: Oligopeptide transport system permease protein OppB [K02033]
  MSBRW_3381: Dipeptide transport system permease protein DppB [K02033]
  MSBRW_3441: Dipeptide transport system permease protein DppB [K02033]
  MSBRW_0070: Oligopeptide transport system permease protein OppC [K02034]
  MSBRW_0360: Oligopeptide transport system permease protein OppC [K02034]
  MSBRW_0534: Nickel transport system permease protein NikC [K02034]
  MSBRW_1060: Oligopeptide transport system permease protein OppC [K02034]
  MSBRW_1164: Dipeptide transport system permease protein DppC [K02034]
  MSBRW_2708: Dipeptide transport system permease protein DppC [K02034]
  MSBRW_2762: Oligopeptide transport system permease protein OppC [K02034]
  MSBRW_3118: Oligopeptide transport system permease protein OppC [K02034]
  MSBRW_3382: Dipeptide transport system permease protein DppC [K02034]
  MSBRW_3442: Oligopeptide transport system permease protein OppC [K02034]
  MSBRW_0071: Oligopeptide transport ATP-binding protein OppD [K02031]
  MSBRW_0361: Oligopeptide transport ATP-binding protein OppD [K02031]
  MSBRW_0533: Oligopeptide transport ATP-binding protein OppD [K02031]
  MSBRW_1061: Oligopeptide transport system permease protein OppB [K02031]
  MSBRW_1161: Dipeptide transport ATP-binding protein DppD [K02031]
  MSBRW_2709: Dipeptide transport ATP-binding protein DppD [K02031]
  MSBRW_2758: Oligopeptide transport system permease protein OppB [K02031]
  MSBRW_3119: Oligopeptide transport system permease protein OppB [K02031]
  MSBRW_3383: Dipeptide transport ATP-binding protein DppD [K02031]
  MSBRW_3443: Oligopeptide transport system permease protein OppB [K02031]
  MSBRW_0072: Oligopeptide transport ATP-binding protein OppF [K02032]
  MSBRW_0362: Oligopeptide transport ATP-binding protein OppF [K02032]
  MSBRW_0532: Oligopeptide transport ATP-binding protein OppF [K02032]
  MSBRW_1062: Oligopeptide transport ATP-binding protein OppF [K02032]
  MSBRW_2710: Dipeptide transport ATP-binding protein DppF [K02032]
  MSBRW_2759: Oligopeptide transport ATP-binding protein OppF [K02032]
  MSBRW_3120: Oligopeptide transport ATP-binding protein OppF [K02032]
  MSBRW_3384: Dipeptide transport ATP-binding protein DppF [K02032]
  MSBRW_3444: Oligopeptide transport ATP-binding protein OppF [K02032]
  MSBRW_0909: Preprotein translocase secY subunit [K03076]
  MSBRW_0542: Signal recognition particle 54 kDa protein [K03110]
  MSBRW_0080: Signal recognition particle, subunit Ffh SRP54 [K03106; EC 3.6.5.4]
